One subsystem of AGORA2 Campylobacter coli 317 04, a genome-scale metabolic model of Campylobacter coli 317 04, version 2.01: 4 reactions and 10 genes.

- 2-Dehydro-3-deoxy-D-galactonate 6-phosphate <=> Glyceraldehyde 3-phosphate + Pyruvate in the cytosol. 2-dehydro-3-deoxy-6-phosphogalactonate aldolase (EC 4.1.2.21), encoded by WP_002824743.1 or WP_002826489.1 or dba [WP_002779270.1] or CCO71_RS00440.
- D-Glucose 1-phosphate + proton + UTP <=> Diphosphate + UDPglucose in the cytosol. UTP-Glucose-1-Phosphate Uridylyltransferase (EC 2.7.7.9), encoded by WP_002825937.1 or CCO71_RS06260.
- UDPglucose <=> UDP-D-galactose(2-) in the cytosol. UDPglucose 4-Epimerase (EC 5.1.3.2), encoded by CCO71_RS06880 or CCO71_RS09065 or WP_002826129.1.
- 1,4-Lactone + Water <=> 4-Hydroxyacid + proton in the cytosol. 1,4-Lactone hydroxyacylhydrolase, encoded by WP_002824699.1.

Subsystem: Galactose metabolism